765963.4 (emmamglass/Bacterial_Pathogens_GENRE_Database): Ether lipid metabolism
Organism: Helicobacter pylori PeCan4
3 reactions and 2 genes.
The model file names no subsystems; reactions are grouped by the subsystem or pathway that their identifiers have in BiGG, VMH, KEGG or MetaCyc, so a group may be only a fragment of its pathway.
The model names genes by KEGG entries, such as hmr:Hipma_0927. These are probably homologs, not this organism's own genes.

reaction | equation | compartment | EC | gene rule | PMID
rxn33140_c: R07385 | Plasmenylethanolamine + H2O ⇌ Aminoethanol + 2-Acyl-1-(1-alkenyl)-sn-glycero-3-phosphate + H+ | cytosol | 3.1.4.4 | hmr:Hipma_0927 | -
rxn07264_c: Plasmanylcholine 2-acylhydrolase | 1-Radyl-2-acyl-sn-glycero-3-phosphocholine + H2O ⇌ 1-Alkyl-sn-glycero-3-phosphocholine + Carboxylic acid + H+ | cytosol | 3.1.1.4 | hpc:HPPC_02460 | -
rxn07256_c: Plasmenylethanolamine 2-acylhydrolase | H2O + Plasmenylethanolamine ⇌ 1-Alkenylglycerophosphoethanolamine + Carboxylic acid + H+ | cytosol | 3.1.1.4 | hpc:HPPC_02460 | -

Genes: hmr:Hipma_0927, hpc:HPPC_02460